Recycling of Peptidoglycan Amino Acids|Protein degradation in an organism or community that the file does not name
Subsystem of TBhypometabat3765Balanced (celawson87/reverseEcology), a genome-scale metabolic model of an organism or community that the file does not name. It holds 18 reactions and 1 gene.

reaction | equation | compartment | EC | gene rule | PMID
rxn12644: aminopeptidase | H2O + ala-L-Thr-L <=> L-Threonine + L-Alanine | cytoplasm | - | kb|g.250091.CDS.174 | -
rxn12640: aminopeptidase | H2O + ala-L-glu-L <=> L-Alanine + L-Glutamate | cytoplasm | - | kb|g.250091.CDS.174 | -
rxn12634: aminopeptidase | H2O + gly-glu-L <=> Glycine + L-Glutamate | cytoplasm | - | kb|g.250091.CDS.174 | -
rxn12637: aminopeptidase | H2O + gly-asp-L <=> Glycine + L-Aspartate | cytoplasm | 3.4.13.18 | kb|g.250091.CDS.174 | -
rxn12844: Gly-Cys aminopeptidase | H2O + Gly-Cys <=> Glycine + L-Cysteine | cytoplasm | 3.4.11.2 | kb|g.250091.CDS.174 | -
rxn12645: aminopeptidase | H2O + gly-asn-L <=> Glycine + L-Asparagine | cytoplasm | - | kb|g.250091.CDS.174 | -
rxn12845: Gly-Leu aminopeptidase | H2O + Gly-Leu <=> Glycine + L-Leucine | cytoplasm | 3.4.11.2 | kb|g.250091.CDS.174 | -
rxn12641: aminopeptidase | H2O + L-alanylglycine <=> Glycine + L-Alanine | cytoplasm | 3.4.13.18 | kb|g.250091.CDS.174 | -
rxn00650: membrane alanyl aminopeptidase | H2O + Cys-Gly <=> Glycine + L-Cysteine | cytoplasm | 3.4.11.2, 3.4.11.1, 3.4.11.23, 3.4.13.3 | kb|g.250091.CDS.174 | -
rxn12646: aminopeptidase | H2O + Gly-Gln <=> Glycine + L-Glutamine | cytoplasm | 3.4.13.18 | kb|g.250091.CDS.174 | -
rxn12846: Gly-Phe aminopeptidase | H2O + Gly-Phe <=> Glycine + L-Phenylalanine | cytoplasm | 3.4.11.2 | kb|g.250091.CDS.174 | -
rxn12847: Gly-Try aminopeptidase | H2O + Gly-Tyr <=> Glycine + L-Tyrosine | cytoplasm | 3.4.11.2 | kb|g.250091.CDS.174 | -
rxn12635: aminopeptidase | H2O + Gly-Met <=> Glycine + L-Methionine | cytoplasm | 3.4.13.18 | kb|g.250091.CDS.174 | -
rxn12639: aminopeptidase | H2O + Ala-Gln <=> L-Alanine + L-Glutamine | cytoplasm | 3.4.13.18 | kb|g.250091.CDS.174 | -
rxn12633: aminopeptidase | H2O + ala-L-asp-L <=> L-Alanine + L-Aspartate | cytoplasm | 3.4.13.18 | kb|g.250091.CDS.174 | -
rxn12642: aminopeptidase | H2O + Ala-His <=> L-Alanine + L-Histidine | cytoplasm | 3.4.13.18 | kb|g.250091.CDS.174 | -
rxn12638: aminopeptidase | H2O + gly-pro-L => Glycine + H+ + L-Proline | cytoplasm | - | kb|g.250091.CDS.174 | -
rxn12643: aminopeptidase | H2O + Ala-Leu => L-Alanine + L-Leucine | cytoplasm | 3.4.13.18 | kb|g.250091.CDS.174 | -